# Peptidoglycan biosynthesis - Neomoorella thermoacetica DSM 521
KEGG pathway mtho00550
Organism: Neomoorella thermoacetica DSM 521 (Prokaryotes > Bacteria > Clostridia > Neomoorella)
Projected from a reference pathway through KEGG orthologs, so not all of it need apply to this organism.
Class: Metabolism > Glycan biosynthesis and metabolism

Reactions
UDP-N-acetyl-alpha-D-glucosamine => UDP-N-acetyl-3-(1-carboxyvinyl)-D-glucosamine. Phosphoenolpyruvate + UDP-N-acetyl-alpha-D-glucosamine <=> UDP-N-acetyl-3-(1-carboxyvinyl)-D-glucosamine + Orthophosphate (R00660, EC 2.5.1.7). Catalysed by UDP-N-acetylglucosamine 1-carboxyvinyltransferase: murAA1 (MOTHE_c07920), murAA2 (MOTHE_c24540).
UDP-N-acetyl-3-(1-carboxyvinyl)-D-glucosamine => UDP-N-acetylmuramate. UDP-N-acetylmuramate + NAD+ <=> UDP-N-acetyl-3-(1-carboxyvinyl)-D-glucosamine + NADH + H+ (R03191, EC 1.3.1.98). Catalysed by UDP-N-acetylmuramate dehydrogenase: murB (MOTHE_c07910).
UDP-N-acetylmuramate => UDP-N-acetylmuramoyl-L-alanine. ATP + UDP-N-acetylmuramate + L-Alanine <=> ADP + Orthophosphate + UDP-N-acetylmuramoyl-L-alanine (R03193, EC 6.3.2.8). Catalysed by UDP-N-acetylmuramate--alanine ligase: murC (MOTHE_c07900).
UDP-N-acetylmuramoyl-L-alanine => UDP-N-acetylmuramoyl-L-alanyl-D-glutamate. ATP + UDP-N-acetylmuramoyl-L-alanine + D-Glutamate <=> ADP + Orthophosphate + UDP-N-acetylmuramoyl-L-alanyl-D-glutamate (R02783, EC 6.3.2.9). Catalysed by UDP-N-acetylmuramoylalanine--D-glutamate ligase: murD1 (MOTHE_c07870).
UDP-N-acetylmuramoyl-L-alanyl-gamma-D-glutamyl-L-lysine + D-Alanyl-D-alanine => UDPMurNAc(oyl-L-Ala-D-gamma-Glu-L-Lys-D-Ala-D-Ala). ATP + UDP-N-acetylmuramoyl-L-alanyl-gamma-D-glutamyl-L-lysine + D-Alanyl-D-alanine <=> ADP + Orthophosphate + UDPMurNAc(oyl-L-Ala-D-gamma-Glu-L-Lys-D-Ala-D-Ala) (R04573, EC 6.3.2.10). Catalysed by UDP-N-acetylmuramoyl-tripeptide--D-alanyl-D-alanine ligase: murF (MOTHE_c07850).
UDPMurNAc(oyl-L-Ala-D-gamma-Glu-L-Lys-D-Ala-D-Ala) + di-trans,poly-cis-Undecaprenyl phosphate => MurAc(oyl-L-Ala-D-gamma-Glu-L-Lys-D-Ala-D-Ala)-diphospho-undecaprenol. UDPMurNAc(oyl-L-Ala-D-gamma-Glu-L-Lys-D-Ala-D-Ala) + di-trans,poly-cis-Undecaprenyl phosphate <=> UMP + MurAc(oyl-L-Ala-D-gamma-Glu-L-Lys-D-Ala-D-Ala)-diphospho-undecaprenol (R05629, EC 2.7.8.13). Catalysed by phospho-N-acetylmuramoyl-pentapeptide-transferase: mraY (MOTHE_c07860).
MurAc(oyl-L-Ala-D-gamma-Glu-L-Lys-D-Ala-D-Ala)-diphospho-undecaprenol => Undecaprenyl-diphospho-N-acetylmuramoyl-(N-acetylglucosamine)-L-alanyl-gamma-D-glutamyl-L-lysyl-D-alanyl-D-alanine. MurAc(oyl-L-Ala-D-gamma-Glu-L-Lys-D-Ala-D-Ala)-diphospho-undecaprenol + UDP-N-acetyl-alpha-D-glucosamine <=> Undecaprenyl-diphospho-N-acetylmuramoyl-(N-acetylglucosamine)-L-alanyl-gamma-D-glutamyl-L-lysyl-D-alanyl-D-alanine + UDP (R05662, EC 2.4.1.227). Catalysed by UDP-N-acetylglucosamine--N-acetylmuramyl-(pentapeptide) pyrophosphoryl-undecaprenol N-acetylglucosamine transferase: murG (MOTHE_c07890).
Undecaprenyl-diphospho-N-acetylmuramoyl-(N-acetylglucosamine)-L-alanyl-gamma-D-glutamyl-L-lysyl-D-alanyl-D-alanine => Undecaprenyl-diphospho-N-acetylmuramoyl-(N-acetylglucosamine)-L-alanyl-D-isoglutaminyl-L-lysyl-D-alanyl-D-alanine. ATP + Undecaprenyl-diphospho-N-acetylmuramoyl-(N-acetylglucosamine)-L-alanyl-gamma-D-glutamyl-L-lysyl-D-alanyl-D-alanine + Ammonia <=> ADP + Orthophosphate + Undecaprenyl-diphospho-N-acetylmuramoyl-(N-acetylglucosamine)-L-alanyl-D-isoglutaminyl-L-lysyl-D-alanyl-D-alanine (R05030, EC 6.3.5.13). Catalysed by lipid II isoglutaminyl synthase (glutamine-hydrolysing): cobQ1 (MOTHE_c09520); lipid II isoglutaminyl synthase (glutamine-hydrolysing): murD2 (MOTHE_c09530).
UDP-N-acetylmuramoyl-L-alanyl-D-glutamate => UDP-N-acetylmuramoyl-L-alanyl-gamma-D-glutamyl-meso-2,6-diaminopimelate. ATP + UDP-N-acetylmuramoyl-L-alanyl-D-glutamate + meso-2,6-Diaminoheptanedioate <=> ADP + Orthophosphate + UDP-N-acetylmuramoyl-L-alanyl-gamma-D-glutamyl-meso-2,6-diaminopimelate (R02788, EC 6.3.2.13). Catalysed by UDP-N-acetylmuramoyl-L-alanyl-D-glutamate--2,6-diaminopimelate ligase: murE (MOTHE_c07840).
UDP-N-acetylmuramoyl-L-alanyl-gamma-D-glutamyl-meso-2,6-diaminopimelate + D-Alanyl-D-alanine => UDP-N-acetylmuramoyl-L-alanyl-D-glutamyl-6-carboxy-L-lysyl-D-alanyl-D-alanine. ATP + UDP-N-acetylmuramoyl-L-alanyl-gamma-D-glutamyl-meso-2,6-diaminopimelate + D-Alanyl-D-alanine <=> ADP + Orthophosphate + UDP-N-acetylmuramoyl-L-alanyl-D-glutamyl-6-carboxy-L-lysyl-D-alanyl-D-alanine (R04617, EC 6.3.2.10). Catalysed by UDP-N-acetylmuramoyl-tripeptide--D-alanyl-D-alanine ligase: murF.
UDP-N-acetylmuramoyl-L-alanyl-D-glutamyl-6-carboxy-L-lysyl-D-alanyl-D-alanine + di-trans,poly-cis-Undecaprenyl phosphate => Undecaprenyl-diphospho-N-acetylmuramoyl-L-alanyl-D-glutamyl-meso-2,6-diaminopimeloyl-D-alanyl-D-alanine. UDP-N-acetylmuramoyl-L-alanyl-D-glutamyl-6-carboxy-L-lysyl-D-alanyl-D-alanine + di-trans,poly-cis-Undecaprenyl phosphate <=> UMP + Undecaprenyl-diphospho-N-acetylmuramoyl-L-alanyl-D-glutamyl-meso-2,6-diaminopimeloyl-D-alanyl-D-alanine (R05630, EC 2.7.8.13). Catalysed by phospho-N-acetylmuramoyl-pentapeptide-transferase: mraY.
Undecaprenyl-diphospho-N-acetylmuramoyl-L-alanyl-D-glutamyl-meso-2,6-diaminopimeloyl-D-alanyl-D-alanine => Undecaprenyl-diphospho-N-acetylmuramoyl-(N-acetylglucosamine)-L-alanyl-D-glutamyl-meso-2,6-diaminopimeloyl-D-alanyl-D-alanine. Undecaprenyl-diphospho-N-acetylmuramoyl-L-alanyl-D-glutamyl-meso-2,6-diaminopimeloyl-D-alanyl-D-alanine + UDP-N-acetyl-alpha-D-glucosamine <=> Undecaprenyl-diphospho-N-acetylmuramoyl-(N-acetylglucosamine)-L-alanyl-D-glutamyl-meso-2,6-diaminopimeloyl-D-alanyl-D-alanine + UDP (R05032, EC 2.4.1.227). Catalysed by UDP-N-acetylglucosamine--N-acetylmuramyl-(pentapeptide) pyrophosphoryl-undecaprenol N-acetylglucosamine transferase: murG.
UDP-N-acetyl-3-(1-carboxyvinyl)-D-glucosamine => UDP-N-acetylmuramate. UDP-N-acetylmuramate + NADP+ <=> UDP-N-acetyl-3-(1-carboxyvinyl)-D-glucosamine + NADPH + H+ (R03192, EC 1.3.1.98). Catalysed by UDP-N-acetylmuramate dehydrogenase: murB.
D-Alanine <=> D-Alanyl-D-alanine. ATP + 2 D-Alanine <=> ADP + Orthophosphate + D-Alanyl-D-alanine (R01150, EC 6.3.2.4). Catalysed by D-alanine-D-alanine ligase: ddlB (MOTHE_c11040).
trans,trans-Farnesyl diphosphate => di-trans,poly-cis-Undecaprenyl diphosphate. trans,trans-Farnesyl diphosphate + 8 Isopentenyl diphosphate <=> di-trans,poly-cis-Undecaprenyl diphosphate + 8 Diphosphate (R06447, EC 2.5.1.31). Catalysed by undecaprenyl diphosphate synthase: uppS (MOTHE_c09970).
di-trans,poly-cis-Undecaprenyl diphosphate => di-trans,poly-cis-Undecaprenyl phosphate. di-trans,poly-cis-Undecaprenyl diphosphate + H2O <=> di-trans,poly-cis-Undecaprenyl phosphate + Orthophosphate (R05627, EC 3.6.1.27). Catalysed by undecaprenyl-diphosphatase: uppP (MOTHE_c05180); undecaprenyl-diphosphatase: bcrC2 (MOTHE_c14700).

Other genes on the map
pbpF (MOTHE_c17180): penicillin-binding protein 1F [K05366; EC 2.4.99.28, 3.4.16.4]
ftsW1 (MOTHE_c07880): lipid II flippase FtsW [K03588; EC 2.4.99.28]
ftsW2 (MOTHE_c08630): lipid II flippase FtsW [K03588; EC 2.4.99.28]
ftsW3 (MOTHE_c21260): lipid II flippase FtsW [K03588; EC 2.4.99.28]
mrdB (MOTHE_c04910): Rod shape-determining protein RodA [K05837; EC 2.4.99.28]
spoVD1 (MOTHE_c04870): stage V sporulation protein D [K05515; EC 3.4.16.4]
spoVD2 (MOTHE_c07830): stage V sporulation protein D [K08384]
pbpA (MOTHE_c08640): penicillin-binding protein A [K05364]
dacF1 (MOTHE_c10180): D-alanyl-D-alanine carboxypeptidase DacF precursor [K07258; EC 3.4.16.4]
dacB (MOTHE_c13430): D-alanyl-D-alanine carboxypeptidase DacB precursor [K07258; EC 3.4.16.4]
dacF2 (MOTHE_c14890): D-alanyl-D-alanine carboxypeptidase DacF precursor [K07258; EC 3.4.16.4]
